Generated by homology with MetaCyc database (JunGeng/Microbiota-D3): formaldehyde assimilation II (assimilatory RuMP Cycle)
Organism: Parabacteroides merdae ATCC 43184
6 reactions and 7 genes.

- beta-D-fructose 1,6-bisphosphate ⇌ glycerone phosphate + D-glyceraldehyde 3-phosphate in the system. fructose-bisphosphate aldolase;fructose-1,6-bisphosphate aldolase;D-fructose-1,6-bisphosphate D-glyceraldehyde-3-phosphate-lyase (glycerone-phosphate-forming);fructose bisphosphate aldolase;D-fructose 1,6-bisphosphate aldolase (EC 4.1.2.13), encoded by DY317_RS00830 or DY317_RS03420. Rhea 14732; KEGG R01068.
- D-erythrose 4-phosphate + D-xylulose 5-phosphate ⇌ beta-D-fructofuranose 6-phosphate + D-glyceraldehyde 3-phosphate in the system. transketolase;D-fructose 6-phosphate:D-glyceraldehyde-3-phosphate glycolaldehydetransferase (EC 2.2.1.1), encoded by DY317_RS02785. Rhea 27629; KEGG R01830, R01067.
- ATP + beta-D-fructofuranose 6-phosphate → ADP + beta-D-fructose 1,6-bisphosphate + H+ in the system. 6-phosphofructokinase;6-phosphofructose kinase (EC 2.7.1.11), encoded by pfkA or pfkA or DY317_RS09035. Rhea 16110; KEGG R00756.
- Sedoheptulose7-phosphate + D-glyceraldehyde 3-phosphate ⇌ ribose-5-phosphate + D-xylulose 5-phosphate in the system. transketolase;sedoheptulose-7-phosphate:D-glyceraldehyde-3-phosphate glycoaldehyde transferase (EC 2.2.1.1), encoded by DY317_RS02785. Rhea 10511; KEGG R01641.
- ribose-5-phosphate ⇌ D-ribulose 5-phosphate in the system. ribose-5-phosphate isomerase;ribose-5-phosphate isomerase A;ribose 5-phosphate isomerase (EC 5.3.1.6), encoded by rpiB. Rhea 14660; KEGG R01056.
- D-ribulose 5-phosphate ⇌ D-xylulose 5-phosphate in the system. ribulose-phosphate 3-epimerase;ribulose phosphate 3-epimerase;pentose-5-phosphate 3-epimerase (EC 5.1.3.1), encoded by rpe. Rhea 13680; KEGG R01529.